photoautotrophy (WiFuchs/cvmax): Retinol metabolism
Organism: an organism or community that the file does not name
16 reactions and 5 genes.
The model file names no subsystems; reactions are grouped by the subsystem or pathway that their identifiers have in BiGG, VMH, KEGG or MetaCyc, so a group may be only a fragment of its pathway.

1. beta-carotene 15,15'-monooxygenase (CAROMO), EC 1.13.11.63, 1.14.99.36
   beta-Carotene + O2 => 2 all-trans-Retinal  (chloroplast)
   Genes: maker_Scaffold_1880-augustus-gene-0.14

2. retinol:NAD oxidoreductase (TRETINOLOR1), EC 1.1.1.1, 1.1.1.105
   H+ + Nicotinamide adenine dinucleotide - reduced + all-trans-Retinal <=> Nicotinamide adenine dinucleotide + all-trans-Retinol  (chloroplast)
   Genes: maker_Scaffold_363-augustus-gene-0.155

3. acetyl-CoA:retinol O-acyltransferase (RETINOLACACT)
   Acetyl-CoA + all-trans-Retinol => Coenzyme A + all-trans-Retinyl acetate  (chloroplast)
   Genes: GL433877.1.5

4. all-trans-retinyl ester isomerohydrolase (acetate-utilizing) (RETACIH)
   H2O + all-trans-Retinyl acetate => Acetate + H+ + 11-cis-Retinol  (chloroplast)
   Genes: maker_Scaffold_1880-augustus-gene-0.14

5. 11-cis-retinol:NAD oxidoreductase (CRETINOLOR1), EC 1.1.1.315
   H+ + Nicotinamide adenine dinucleotide - reduced + 11-cis-Retinal <=> Nicotinamide adenine dinucleotide + 11-cis-Retinol  (chloroplast)
   Genes: genemark_Scaffold_501-abinit-gene-0.25

6. palmitoyl-CoA:retinol O-acyltransferase (cis-retinol) (CRETINOLPMTACT), EC 2.3.1.76
   Palmitoyl-CoA (n-C16:0CoA) + 11-cis-Retinol => Coenzyme A + 11-cis-Retinyl palmitate  (chloroplast)
   Genes: GL433877.1.5

7. retinol saturase (RETINOLSAT)
   H+ + Nicotinamide adenine dinucleotide phosphate - reduced + all-trans-Retinol => Nicotinamide adenine dinucleotide phosphate + all-trans-13,14-Dihydroretinol  (chloroplast)
   Genes: maker_Scaffold_1201-augustus-gene-0.49

8. palmitoyl-CoA:retinol O-acyltransferase (trans-retinol) (TRETINOLPMTACT), EC 2.3.1.76
   Palmitoyl-CoA (n-C16:0CoA) + all-trans-Retinol => Coenzyme A + all-trans-Retinyl palmitate  (chloroplast)
   Genes: GL433877.1.5

9. all-trans-retinyl ester isomerohydrolase (palmitate-utilizing) (RETPALMIH)
   H2O + all-trans-Retinyl palmitate => H+ + Hexadecanoate (n-C16:0) + 11-cis-Retinol  (chloroplast)
   Genes: maker_Scaffold_1880-augustus-gene-0.14

10. retinol:NADP oxidoreductase (TRETINOLOR2), EC 1.1.1.-, 1.1.1.300
   H+ + Nicotinamide adenine dinucleotide phosphate - reduced + all-trans-Retinal => Nicotinamide adenine dinucleotide phosphate + all-trans-Retinol  (chloroplast)
   Genes: maker_Scaffold_363-augustus-gene-0.155 Closed in the default model.

11. 11-cis-retinol:NADP oxidoreductase (CRETINOLOR2), EC 1.1.1.-
   H+ + Nicotinamide adenine dinucleotide phosphate - reduced + 11-cis-Retinal => Nicotinamide adenine dinucleotide phosphate + 11-cis-Retinol  (chloroplast)
   Genes: genemark_Scaffold_501-abinit-gene-0.25 Closed in the default model.

12. rhodopsin retinyltransferase (spontaneous) (RHODOPSINRT)
   11-cis-Retinal => Rhodopsin  (chloroplast)

13. rhodopsin photoisomerase (spontaneous, light-requiring) (RHODOPSINI)
   Rhodopsin + 1.6 Photon (451 to 526 nm, blue/green) => Bathorhodopsin  (chloroplast)

14. bathorhodopsin isomerase (spontaneous) (BATHORHODOPSINI)
   Bathorhodopsin => Lumirhodopsin  (chloroplast)

15. lumirhodopsin isomerase (spontaneous) (LUMIRHODOPSINI)
   Lumirhodopsin => Metarhodopsin  (chloroplast)

16. metarhodopsin hydrolase (spontaneous) (METARHODOPSINH)
   Metarhodopsin => all-trans-Retinal  (chloroplast)

Genes: maker_Scaffold_1880-augustus-gene-0.14, genemark_Scaffold_501-abinit-gene-0.25, GL433877.1.5, maker_Scaffold_1201-augustus-gene-0.49, maker_Scaffold_363-augustus-gene-0.155